AGORA 1.03 Corynebacterium amycolatum SK46: Histidine metabolism
Organism: Corynebacterium amycolatum SK46
14 reactions and 17 genes.

1. ATP phosphoribosyltransferase, EC 2.4.2.17
   ATP + 5-Phospho-alpha-D-ribose 1-diphosphate → Diphosphate + 1-(5-Phosphoribosyl)-ATP  (cytosol)
   Genes: 553204.6.peg.1253 or 553204.6.peg.837

2. phosphoribosyl-ATP pyrophosphatase, EC 3.6.1.31
   Water + 1-(5-Phosphoribosyl)-ATP → proton + Diphosphate + 1-(5-Phosphoribosyl)-AMP  (cytosol)
   Genes: g.2252.peg.638 and g.2252.peg.1910

3. phosphoribosyl-AMP cyclohydrolase, EC 3.5.4.19
   Water + 1-(5-Phosphoribosyl)-AMP → 1-(5-Phosphoribosyl)-5-[(5-phosphoribosylamino)methylideneamino]imidazole-4-carboxamide  (cytosol)
   Genes: g.2252.peg.638 and g.2252.peg.1910

4. 1-(5-phosphoribosyl)-5-[(5-phosphoribosylamino)methylideneamino)imidazole-4-carboxamide isomerase, EC 5.3.1.16
   1-(5-Phosphoribosyl)-5-[(5-phosphoribosylamino)methylideneamino]imidazole-4-carboxamide ⇌ 5-[(5-phospho-1-deoxyribulos-1-ylamino)methylideneamino]-1-(5-phosphoribosyl)imidazole-4-carboxamide  (cytosol)
   Genes: g.2252.peg.1935

5. Imidazole-glycerol-3-phosphate synthase, EC 2.4.2.-, 4.1.3.-, 4.3.2.
   L-glutamine + 5-[(5-phospho-1-deoxyribulos-1-ylamino)methylideneamino]-1-(5-phosphoribosyl)imidazole-4-carboxamide → 5-Amino-1-(5-Phospho-D-ribosyl)imidazole-4-carboxamide + D-erythro-1-(Imidazol-4-yl)glycerol 3-phosphate + L-glutamate(1-) + proton  (cytosol)
   Genes: 553204.6.peg.838

6. imidazoleglycerol-phosphate dehydratase, EC 4.2.1.19
   D-erythro-1-(Imidazol-4-yl)glycerol 3-phosphate → Water + 3-(Imidazol-4-yl)-2-oxopropyl phosphate  (cytosol)
   Genes: 553204.6.peg.842

7. Histidinol-phosphate aminotransferase (EC 2.6.1.9)
   2-Oxoglutarate + L-Histidinol phosphate ⇌ L-glutamate(1-) + 3-(Imidazol-4-yl)-2-oxopropyl phosphate  (cytosol)
   Genes: 553204.6.peg.843

8. formimidoylglutamase, EC 3.5.3.8
   N-Formimidoyl-L-glutamate + Water + proton → Formamide + L-glutamate(1-)  (cytosol)
   Genes: g.2252.peg.1474

9. histidinol-phosphatase, EC 3.1.3.15
   Water + L-Histidinol phosphate → L-Histidinol + hydrogenphosphate  (cytosol)
   Genes: 553204.6.peg.1160 or 553204.6.peg.836

10. histidinol dehydrogenase, EC 1.1.1.23
   Water + L-Histidinol + 2 Nicotinamide adenine dinucleotide → 3 proton + L-histidine + 2 Nicotinamide adenine dinucleotide - reduced  (cytosol)
   Genes: 553204.6.peg.1252 or 553204.6.peg.844

11. Histidine Decarboxylase, EC 4.1.1.22, 4.1.1.28
   proton + L-histidine → carbon dioxide + histamium  (cytosol)
   Genes: g.2252.peg.601

12. L-histidinol:NAD+ oxidoreductase
   L-Histidinol + Nicotinamide adenine dinucleotide ⇌ proton + L-Histidinal + Nicotinamide adenine dinucleotide - reduced  (cytosol)
   Genes: g.2252.peg.1701 or g.2252.peg.1701

13. L-histidinal:NAD+ oxidoreductase
   Water + L-Histidinal + Nicotinamide adenine dinucleotide → 2 proton + L-histidine + Nicotinamide adenine dinucleotide - reduced  (cytosol)
   Genes: g.2252.peg.1701 or g.2252.peg.1701

14. Imidazole Acetaldeyde Dehydrogenase, EC 1.2.1.3
   Water + imidazole-4-acetaldehyde + Nicotinamide adenine dinucleotide → 2 proton + imidazol-4-ylacetate + Nicotinamide adenine dinucleotide - reduced  (cytosol)
   Genes: g.2252.peg.207 or g.2252.peg.355